A KEGG organism pathway
Organism: Escherichia coli O111:H- 11128 (EHEC) (Prokaryotes > Bacteria > Enterobacteria > Escherichia)
Derived from the reference map by orthology, which does not show that the pathway is active here.

## Reactions
  1D-myo-Inositol 3-phosphate => myo-Inositol. 1D-myo-Inositol 3-phosphate + H2O <=> myo-Inositol + Orthophosphate (R01187, EC 3.1.3.25). Catalysed by myo-inositol-1(or 4)-monophosphatase: suhB (ECO111_3257).
  Inositol 1-phosphate => myo-Inositol. Inositol 1-phosphate + H2O <=> myo-Inositol + Orthophosphate (R01185, EC 3.1.3.25). Catalysed by myo-inositol-1(or 4)-monophosphatase: suhB.
  Glycerone phosphate => D-Glyceraldehyde 3-phosphate. D-Glyceraldehyde 3-phosphate <=> Glycerone phosphate (R01015, EC 5.3.1.1). Catalysed by triosephosphate isomerase (TIM): tpiA (ECO111_4742).
  myo-Inositol 4-phosphate => myo-Inositol. myo-Inositol 4-phosphate + H2O <=> myo-Inositol + Orthophosphate (R01186, EC 3.1.3.25). Catalysed by myo-inositol-1(or 4)-monophosphatase: suhB.
  Phytic acid => Inositol 1,2,3,5,6-pentakisphosphate. Phytic acid + H2O <=> Inositol 1,2,3,5,6-pentakisphosphate + Orthophosphate (R03372, EC 3.1.3.26). Catalysed by 4-phytase / acid phosphatase: appA (ECO111_1091).

The pathway described above: Inositol phosphate metabolism - Escherichia coli O111:H- 11128 (EHEC)
KEGG pathway eoi00562
Class: Metabolism > Carbohydrate metabolism
